Histidine metabolism in Homo sapiens
Subsystem of blankName (saracardoso/Metabolic_Models), a genome-scale metabolic model of Homo sapiens. It holds 15 reactions and 45 genes.

1. MAR04658, EC 2.1.2.5
   5-formiminotetrahydrofolate + glutamate => H+ + N-formimino-L-glutamate + THF  (cytosol)
   Genes: FTCD
   Evidence: PMID 10773664, 13672973, 14697341, 15272307, 7050870, 9677387 Closed in the default model.

2. Formation of homocarnosine (MAR04606), EC 6.3.2.11
   4-aminobutyrate + ATP + histidine => AMP + H+ + homocarnosine + PPi  (cytosol)
   Genes: CARNS1
   Evidence: PMID 448355, 487087 Closed in the default model.

3. Hydrolysis of homocarnosine (MAR04607), EC 3.4.13.18, 3.4.13.20
   H2O + homocarnosine => 4-aminobutyrate + histidine  (cytosol)
   Genes: CNDP2 or CNDP1
   Evidence: PMID 2334521, 4026801 Closed in the default model.

4. MAR04428, EC 4.1.1.22, 4.1.1.28
   H+ + histidine => CO2 + histamine  (cytosol)
   Genes: DDC or HDC
   Evidence: PMID 11513473, 6778871

5. MAR04429, EC 2.1.1.8
   histamine + SAM => H+ + N-methylhistamine + SAH  (cytosol)
   Genes: HNMT

6. MAR04430, EC 1.4.3.4
   H2O + N-methylhistamine + O2 => H+ + H2O2 + methylimidazole-acetaldehyde + NH3  (cytosol)
   Genes: AOC1 or MAOB or AOC3 or AOC2 or MAOA

7. MAR04431, EC 1.2.1.5
   H2O + methylimidazole-acetaldehyde + NAD+ => 2 H+ + methylimidazoleacetic acid + NADH  (cytosol)
   Genes: ALDH3B1 or ALDH3A1 or ALDH3B2 or ALDH1A3

8. MAR08783, EC 1.4.3.6, 1.4.3.21, 1.4.3.22
   H2O + histamine + O2 => H+ + H2O2 + imidazole-4-acetaldehyde + NH3  (cytosol)
   Genes: AOC1 or AOC3 or AOC2

9. MAR08784, EC 1.2.1.3
   H2O + imidazole-4-acetaldehyde + NAD+ => 2 H+ + imidazole-4-acetate + NADH  (cytosol)
   Genes: ALDH3A2 or ALDH2 or ALDH1B1 or ALDH9A1 or ALDH7A1

10. MAR04437, EC 4.3.1.3
   histidine => H+ + NH3 + urocanate  (cytosol)
   Genes: HAL
   Evidence: PMID 9432011

11. MAR04712, EC 4.2.1.49
   H2O + urocanate => 4-imidazolone-5-propanoate  (cytosol)
   Genes: UROC1
   Evidence: PMID 14702039 Closed in the default model.

12. MAR04660, EC 3.5.2.7
   4-imidazolone-5-propanoate + H2O => H+ + N-formimino-L-glutamate  (cytosol)
   Genes: AMDHD1
   Evidence: PMID 13739526, 13914653 Closed in the default model.

13. Formation of Methyl-Histidine (MAR09939), EC 2.1.1.-
   histidine + SAM <=> H+ + SAH + 3-Methylhistidine  (cytosol)
   Evidence: PMID 21962087

14. MAR05338, EC 2.3.1.199
   acetyl-CoA + S-[2-carboxy-1-(1H-imidazol-4-yl)ethyl]-L-cysteine => CoA + H+ + N-acetyl-S-[2-carboxy-1-(1H-imidazol-4-yl)ethyl]-L-cysteine  (cytosol)
   Genes: ELOVL5 or ELOVL1 or ELOVL4 or ELOVL3 or ELOVL7 or ELOVL6 or ELOVL2
   Evidence: PMID 8898873, 11669511 Closed in the default model.

15. MAR05339, EC 3.5.1.-
   H2O + N-acetyl-S-[2-carboxy-1-(1H-imidazol-4-yl)ethyl]-L-cysteine => acetate + S-[2-carboxy-1-(1H-imidazol-4-yl)ethyl]-L-cysteine  (cytosol)
   Genes: SIRT2 or SIRT6 or ACER3 or SIRT1 or SIRT5 or OARD1 or ACY3 or MACROD1 or NAAA or SIRT3 or NTAQ1 or NTAN1 or MACROD2 or SIRT7
   Evidence: PMID 11669511, 8898873 Closed in the default model.

Genes: CARNS1, CNDP2, CNDP1, DDC, HDC, HNMT, AOC1, MAOB, AOC3, AOC2, MAOA, ALDH3B1, ALDH3A1, ALDH3B2, ALDH1A3, HAL, FTCD, AMDHD1, UROC1, ELOVL5, ELOVL1, ELOVL4, ELOVL3, ELOVL7, ELOVL6, ELOVL2, SIRT2, SIRT6, ACER3, SIRT1, SIRT5, OARD1, ACY3, MACROD1, NAAA, SIRT3, NTAQ1, NTAN1, MACROD2, SIRT7, ALDH3A2, ALDH2, ALDH1B1, ALDH9A1, ALDH7A1